One subsystem of 2014_07_24_model (marichards/methanococcus), a genome-scale metabolic model of Methanococcus maripaludis S2: 31 reactions and 27 genes.
The model file names no subsystems; reactions are grouped by the subsystem or pathway that their identifiers have in BiGG, VMH, KEGG or MetaCyc, so a group may be only a fragment of its pathway.

1. Ribonucleotide reductase: ATP, EC 1.17.4.2
   Reduced thioredoxin + ATP => Oxidized thioredoxin + H2O + dATP  (cytosol)
   Genes: 267377.1.peg.227

2. ATP:nucleoside-diphosphate phosphatransferase, EC 2.7.4.6
   ATP + dADP <=> ADP + dATP  (cytosol)
   Genes: 267377.1.peg.283

3. ATP:inosine 5'-phosphotransferase, EC 2.7.1.73
   ATP + Inosine <=> ADP + IMP  (cytosol)
   Genes: 267377.1.peg.418

4. IMP 1,2-hydrolase (decyclizing), EC 2.1.2.3, 3.5.4.10
   H2O + IMP <=> FAICAR  (cytosol)
   Genes: 267377.1.peg.1373 or 267377.1.peg.1310

5. IMP:NAD+ oxidoreductase, EC 1.1.1.205
   H2O + NAD + IMP <=> H + NADH + XMP  (cytosol)
   Genes: 267377.1.peg.133

6. Xanthosine-5'-phosphate:L-glutamine amido-ligase (AMP-forming), EC 6.3.5.2
   H2O + ATP + L-Glutamine + XMP => H + PPi + L-Glutamate + AMP + GMP  (cytosol)
   Genes: 267377.1.peg.894 and 267377.1.peg.1445

7. ATP:inosine 5'-phosphotransferase, EC 2.7.1.73
   ATP + Guanosine <=> ADP + GMP  (cytosol)
   Genes: 267377.1.peg.418

8. IMP:L-aspartate ligase (GDP-forming), EC 6.3.4.4
   L-Aspartate + GTP + IMP => 2 H + Phosphate + Adenylosuccinate + GDP  (cytosol)
   Genes: 267377.1.peg.1432

9. N6-(1,2-Dicarboxyethyl)AMP AMP-lyase, EC 4.3.2.2
   Adenylosuccinate <=> Fumarate + AMP  (cytosol)
   Genes: 267377.1.peg.971

10. 1-(5'-Phosphoribosyl)-5-amino-4-(N-succinocarboxamide)-imidazole, EC 4.3.2.2
   SAICAR <=> Fumarate + AICAR  (cytosol)
   Genes: 267377.1.peg.971

11. 10-Formyltetrahydrofolate:5'-phosphoribosyl-5-amino-4-, EC 2.1.2.3
   AICAR + 10-Formyltetrahydrofolate => FAICAR + Tetrahydrofolate  (cytosol)

12. 10-Formyltetrahydrofolate:5'-phosphoribosylglycinamide, EC 2.1.2.2
   H + N-Formyl-GAR + Tetrahydrofolate => GAR + 10-Formyltetrahydrofolate  (cytosol)
   Genes: purQ [mmp0178] or MMP_RS01000 [mmp0179]

13. 1-(5-Phosphoribosyl)-5-amino-4-carboxyimidazole:L-aspartate ligase, EC 6.3.2.6
   5'-Phosphoribosyl-4-carboxy-5-aminoimidazole + ATP + L-Aspartate => 2 H + Phosphate + ADP + SAICAR  (cytosol)
   Genes: 267377.1.peg.540

14. 5'-Phosphoribosylformylglycinamide:L-glutamine amido-ligase, EC 6.3.5.3
   H2O + ATP + L-Glutamine + N-Formyl-GAR => H + Phosphate + ADP + 5'-Phosphoribosylformylglycinamidine + L-Glutamate  (cytosol)
   Genes: 267377.1.peg.178 and (267377.1.peg.179 or 267377.1.peg.882) and 267377.1.peg.179

15. 2-(Formamido)-N1-(5-phosphoribosyl)acetamidine cyclo-ligase, EC 6.3.3.1
   ATP + 5'-Phosphoribosylformylglycinamidine <=> H + Phosphate + ADP + AIR  (cytosol)
   Genes: purM [mmp1254] or MMP_RS04585 [mmp0882]

16. ADPribose ribophosphohydrolase, EC 3.6.1.-, 3.6.1.13, 3.6.1.21
   H2O + ADPribose => ribose-5-phosphate + AMP  (cytosol)
   Genes: 267377.1.peg.339

17. 5'-Inosinate phosphoribohydrolase, EC 3.2.2.12
   ribose-5-phosphate + HYXN => H2O + IMP  (cytosol)

18. ATP:nucleoside-diphosphate phosphatransferase, EC 2.7.4.6
   ATP + IDP <=> ADP + ITP  (cytosol)
   Genes: 267377.1.peg.283

19. Ribonucleotide reductase: GTP, EC 1.17.4.2
   Reduced thioredoxin + GTP => Oxidized thioredoxin + H2O + dGTP  (cytosol)
   Genes: 267377.1.peg.227

20. ATP:nucleoside-diphosphate phosphatransferase, EC 2.7.4.6
   ATP + dGDP <=> ADP + dGTP  (cytosol)
   Genes: 267377.1.peg.283

21. 5-Phosphoribosylamine:pyrophosphate phosphoribosyltransferase, EC 2.4.2.14
   H2O + L-Glutamine + PRPP => PPi + L-Glutamate + 5-Phosphoribosylamine  (cytosol)
   Genes: 267377.1.peg.1146

22. 5-Phospho-D-ribosylamine:glycine ligase (ADP-forming), EC 6.3.4.13
   ATP + Glycine + 5-Phosphoribosylamine => H + Phosphate + ADP + GAR  (cytosol)
   Genes: 267377.1.peg.392

23. 1-(5-Phospho-D-ribosyl)-5-amino-4-imidazolecarboxylate carboxy-lyase, EC 4.1.1.21
   H + 5'-Phosphoribosyl-4-carboxy-5-aminoimidazole => CO2 + AIR  (cytosol)
   Genes: 267377.1.peg.282

24. AMP:pyrophosphate phosphoribosyltransferase, EC 2.4.2.7, 2.4.2.8
   Adenine + PRPP => PPi + AMP  (cytosol)
   Genes: 267377.1.peg.660 or 267377.1.peg.145

25. ATP pyrophosphate-lyase (cyclizing), EC 4.6.1.1
   ATP => PPi + cAMP  (cytosol)
   Genes: 267377.1.peg.1064 or 267377.1.peg.1120

26. ATP:nucleoside-diphosphate phosphatransferase, EC 2.7.4.6
   ATP + GDP <=> ADP + GTP  (cytosol)
   Genes: 267377.1.peg.283

27. ATP phosphohydrolase (protein-secreting), EC 3.6.1.15, 3.6.1.3, 3.6.1.5
   H2O + ATP => H + Phosphate + ADP  (cytosol)

28. rxn04457
   H + 5-Hydroxy-2-oxo-4-ureido-2_5-dihydro-1H-imidazole-5-carboxylate => CO2 + R-Allantoin  (cytosol)

29. rxn04456, EC 4.1.1.-
   H + 5-Hydroxy-2-oxo-4-ureido-2_5-dihydro-1H-imidazole-5-carboxylate => CO2 + Allantoin  (cytosol)

30. ATP:sulfate adenylyltransferase, EC 2.7.7.4
   H + ATP + Sulfate => PPi + APS  (cytosol)
   Genes: 267377.1.peg.941

31. ATP:adenosine 5'-phosphotransferase, EC 2.7.1.20, 2.7.1.74
   ATP + Adenosine => ADP + AMP  (cytosol)
   Genes: 267377.1.peg.418

Genes: purM, MMP_RS04585, 267377.1.peg.227, 267377.1.peg.418, 267377.1.peg.283, 267377.1.peg.1373, 267377.1.peg.1310, 267377.1.peg.971, 267377.1.peg.540, 267377.1.peg.178, 267377.1.peg.179, 267377.1.peg.882, 267377.1.peg.339, 267377.1.peg.1146, 267377.1.peg.133, 267377.1.peg.282, 267377.1.peg.660, 267377.1.peg.145, 267377.1.peg.1432, 267377.1.peg.1064, 267377.1.peg.1120, 267377.1.peg.392, 267377.1.peg.894, 267377.1.peg.1445, purQ, MMP_RS01000, 267377.1.peg.941

Subsystem: Purine metabolism